Amino sugar and nucleotide sugar metabolism in Saccharomyces cerevisiae S288C
Subsystem of Model Exported from COBRA Toolbox (hongzhonglu/yeast_GEM_multi_omics_analysis), a genome-scale metabolic model of Saccharomyces cerevisiae S288C. It holds 7 reactions and 9 genes.

1. chitin synthase (r_0272)
   UDP-N-acetyl-alpha-D-glucosamine → chitin + H+ + UDP  (cytoplasm)
   Genes: CHS3 [YBR023C] or CHS2 [YBR038W] or CHS1 [YNL192W]

2. [1,4-(N-Acetyl-beta-D-glucosaminyl)]n glycanohydrolase (r_4331)
   chitin + H2O ⇌ N-Acetyl-D-glucosamine  (cytoplasm)
   Genes: CTS2 [YDR371W] or CTS1 [YLR286C]
   Note: added after new annotation (PR #142)

3. phosphoacetylglucosamine mutase (r_0882)
   N-acetyl-D-glucosamine 6-phosphate ⇌ N-acetyl-alpha-D-glucosamine 1-phosphate  (cytoplasm)
   Genes: PCM1 [YEL058W]

4. phosphoglucosamine mutase (r_0890)
   alpha-D-glucosamine 1-phosphate ⇌ alpha-D-glucosamine 6-phosphate  (cytoplasm)
   Genes: PCM1 [YEL058W]

5. glucosamine-6-phosphate deaminase (r_0465)
   alpha-D-glucosamine 6-phosphate + H2O → ammonium + D-fructose 6-phosphate  (cytoplasm)

6. NADH:ferricytochrome-b5 oxidoreductase (r_4196)
   NADH + 2 Ferricytochrome b5 ⇌ H+ + NAD + 2 Ferrocytochrome b5  (cytoplasm)
   Genes: CBR1 [YIL043C] or PGA3 [YML125C]
   Note: added after new annotation (PR #142)

7. NADH-cytochrome b5 reductase 1 (EC 1.6.2.2) (Microsomal cytochrome b reductase) (P35) (r_4197)
   NADH + 2 Ferricytochrome b5 ⇌ H+ + NAD + 2 Ferrocytochrome b5  (cytoplasm)
   Genes: CBR1 [YIL043C] or MCR1 [YKL150W] or PGA3 [YML125C]
   Note: added after new annotation (PR #142)